One subsystem of 33959.508 (emmamglass/ProbioticsAndWomensHealth), a genome-scale metabolic model of Lactobacillus johnsonii: 6 reactions and 13 genes.
The model file names no subsystems; reactions are grouped by the subsystem or pathway that their identifiers have in BiGG, VMH, KEGG or MetaCyc, so a group may be only a fragment of its pathway.
The model names genes by KEGG entries, such as csr:Cspa_c35480. These are probably homologs, not this organism's own genes.

reaction | equation | compartment | EC | gene rule | PMID
Phosphatidylglycerol:Membrane-Derived-Oligosaccharide-D-Glucose Glycerophosphotransferase | Diglucosyl-diacylglycerol + Phosphatidylglycerol <=> Glycerophosphoglycoglycerolipid + 1,2-Diacyl-sn-glycerol | cytosol | 2.7.8.20 | csr:Cspa_c35480 or ljh:LJP_1527c or orn:DV701_17895 or ljh:LJP_1232 | -
ATP:1,2-diacylglycerol 3-phosphotransferase | 1,2-Diacyl-sn-glycerol + ATP <=> ADP + H+ + 1,2-diacyl-sn-glycerol 3-phosphate | cytosol | 2.7.1.107 | apr:Apre_0330 or vpi:BW732_08015 or ljf:FI9785_1504 | -
UDPglucose:1,2-diacylglycerol 3-D-glucosyltransferase | UDP-glucose + 1,2-Diacyl-sn-glycerol <=> Glcbeta1->3acyl2Gro + UDP | cytosol | 2.4.1.157, 2.4.1.336 | stri:C7M71_001420 | -
Monoacylglycerol Acylhydrolase | Glyceride + H2O <=> Carboxylic acid + H+ + Glycerol | cytosol | 3.1.1.23, 3.1.1.79 | sarl:SAP2_25020 or acl:ACL_0543 | -
Sn-Glycerol-3-Phosphate Phosphohydrolase | Glycerol-3-phosphate + H2O => Glycerol + Phosphate | cytosol | 3.1.3.21 | apak:AP3564_14910 or vig:BKP57_15180 | -
Digalactosyl-diacylglycerol galactohydrolase | 2,3-Di-O-acyl-1-O-(6-O-alpha-D-galactosyl-beta-D-galactosyl)-D- glycerol + H2O <=> MGDG + alpha-D-Galactose | cytosol | 3.2.1.22 | ljh:LJP_0270 | -

Genes: apr:Apre_0330, vpi:BW732_08015, ljf:FI9785_1504, csr:Cspa_c35480, ljh:LJP_1527c, orn:DV701_17895, ljh:LJP_1232, sarl:SAP2_25020, acl:ACL_0543, apak:AP3564_14910, vig:BKP57_15180, ljh:LJP_0270, stri:C7M71_001420

Subsystem: Glycerolipid metabolism